A KEGG organism pathway
Organism: Achromobacter sp. JD417 (Prokaryotes > Bacteria > Betaproteobacteria > Achromobacter)
Projected from a reference pathway through KEGG orthologs, so not all of it need apply to this organism.
Only part of this genome's gene assignments is listed here.

[Reactions]
  Acetyl-CoA => Malonyl-CoA. ATP + Acetyl-CoA + HCO3- <=> ADP + Orthophosphate + Malonyl-CoA (R00742, EC 6.4.1.2). Catalysed by acetyl-CoA carboxylase, biotin carboxylase subunit: accC (LN047_02920); acetyl-CoA carboxylase carboxyl transferase subunit beta: accD (LN047_06410); acetyl-CoA carboxylase biotin carboxyl carrier protein: accB (LN047_02915).
  Succinate <=> Fumarate. Quinone + Succinate <=> Hydroquinone + Fumarate (R02164, EC 1.3.5.1). Catalysed by succinate dehydrogenase flavoprotein subunit: sdhA (LN047_06890); succinate dehydrogenase cytochrome b subunit: sdhC (LN047_06880); succinate dehydrogenase membrane anchor subunit: sdhD (LN047_06885); succinate dehydrogenase iron-sulfur subunit: LN047_23410; succinate dehydrogenase subunit C: LN047_23415.
  Fumarate <=> (S)-Malate. (S)-Malate <=> Fumarate + H2O (R01082, EC 4.2.1.2). Catalysed by fumarate hydratase, class II: fumC (LN047_04690).
  Phosphoenolpyruvate => Oxaloacetate. Orthophosphate + Oxaloacetate <=> H2O + Phosphoenolpyruvate + CO2 (R00345, EC 4.1.1.31). Catalysed by phosphoenolpyruvate carboxylase: ppc (LN047_26200).
  Oxaloacetate => (S)-Malate. (S)-Malate + NAD+ <=> Oxaloacetate + NADH + H+ (R00342, EC 1.1.1.37). Catalysed by malate dehydrogenase: LN047_06870.
  Succinate => Succinyl-CoA. ATP + Succinate + CoA <=> ADP + Orthophosphate + Succinyl-CoA (R00405, EC 6.2.1.5). Catalysed by succinyl-CoA synthetase alpha subunit: sucD (LN047_07965); succinyl-CoA synthetase beta subunit: sucC (LN047_07960).
  Isocitrate => cis-Aconitate. Isocitrate <=> cis-Aconitate + H2O (R01900, EC 4.2.1.3). Catalysed by aconitate hydratase 2 / 2-methylisocitrate dehydratase: acnB (LN047_17925); aconitate hydratase A / 2-methylisocitrate dehydratase: acnA (LN047_17950), acnA (LN047_19610).
  cis-Aconitate => Citrate. Citrate <=> cis-Aconitate + H2O (R01325, EC 4.2.1.3). Catalysed by aconitate hydratase 2 / 2-methylisocitrate dehydratase: acnB; aconitate hydratase A / 2-methylisocitrate dehydratase: acnA.
  10-Formyltetrahydrofolate => 5,10-Methenyltetrahydrofolate. 5,10-Methenyltetrahydrofolate + H2O <=> 10-Formyltetrahydrofolate + H+ (R01655, EC 3.5.4.9). Catalysed by methylenetetrahydrofolate dehydrogenase (NADP+) / methenyltetrahydrofolate cyclohydrolase: folD (LN047_10945).
  5,10-Methenyltetrahydrofolate => 5,10-Methylenetetrahydrofolate. 5,10-Methylenetetrahydrofolate + NADP+ <=> 5,10-Methenyltetrahydrofolate + NADPH (R01220, EC 1.5.1.5). Catalysed by methylenetetrahydrofolate dehydrogenase (NADP+) / methenyltetrahydrofolate cyclohydrolase: folD.
  5,10-Methylenetetrahydrofolate => 5-Methyltetrahydrofolate. 5-Methyltetrahydrofolate + NAD+ <=> 5,10-Methylenetetrahydrofolate + NADH + H+ (R07168, EC 1.5.1.54). Catalysed by methylenetetrahydrofolate reductase (NADH): metF (LN047_27385).
  Acetyl-CoA <=> Acetyl phosphate. Acetyl-CoA + Orthophosphate <=> CoA + Acetyl phosphate (R00230, EC 2.3.1.8). Catalysed by phosphate acetyltransferase: LN047_21865.

This pathway is Carbon fixation pathways in prokaryotes - Achromobacter sp. JD417.
KEGG pathway achj00720
Class: Metabolism > Energy metabolism

[Modules complete in this genome]
  Phosphate acetyltransferase-acetate kinase pathway, acetyl-CoA => acetate (M00579)
